One subsystem of eciSM966_batch (ecModels, model), a genome-scale metabolic model of an organism that the file does not name: 101 reactions and 34 genes.

reaction | equation | compartment | EC | gene rule | PMID
3-Phospho-D-glycerate:NAD+ 2-oxidoreductase | 3-phosphoglycerate + NAD → 3-phospho-hydroxypyruvate + H+ + NADH | cytoplasm | 1.1.1.95 | SER3 [KLMA_30477] | -
3-Phosphoserine:2-oxoglutarate aminotransferase (No1) | 3-phospho-hydroxypyruvate + L-glutamate + 0.00011156 prot_W0T2P5 → 2-oxoglutarate + 3-phospho-serine | cytoplasm | - | SER1 [KLMA_10220] | -
Glycine:2-oxoglutarate aminotransferase (No1) | 2-oxoglutarate + L-glycine + 2.1204e-06 prot_W0T562 → glyoxylate + L-glutamate | cytoplasm | - | AGX1 [KLMA_20304] | -
O-phospho-L-serine phosphohydrolase (No1) | 3-phospho-serine + H2O + 3.4549e-07 prot_W0TGZ0 → L-serine + phosphate | cytoplasm | - | SER2 [KLMA_60078] | -
L-serine ammonia-lyase (arm) | L-serine → pmet_r_0609 | cytoplasm | - | CHA1 [KLMA_10018] or ILV1 [KLMA_50297] or SDL1 [KLMA_20637] | -
L-serine ammonia-lyase (No1) | pmet_r_0609 + 9.6787e-07 prot_W0T2K0 → ammonium + pyruvate | cytoplasm | - | CHA1 [KLMA_10018] | -
L-serine ammonia-lyase (reversible) (arm) | ammonium + pyruvate → pmet_r_0609_REV | cytoplasm | - | CHA1 [KLMA_10018] or ILV1 [KLMA_50297] or SDL1 [KLMA_20637] | -
L-serine ammonia-lyase (reversible) (No1) | 9.6787e-07 prot_W0T2K0 + pmet_r_0609_REV → L-serine | cytoplasm | - | CHA1 [KLMA_10018] | -
L-serine hydro-lyase (adding homocysteine; L-cystathionine-forming) (No1) | L-homocysteine + L-serine + 1.292e-05 prot_W0T7F7 → H2O + L-cystathionine | cytoplasm | - | CYS4 [KLMA_20288] | -
L-cystathionine cysteine-lyase (deaminating; 2-oxobutanoate-forming) (arm) | H2O + L-cystathionine → pmet_r_0620 | cytoplasm | - | CYS3 [KLMA_20354] or KLMA_80406 | -
L-cystathionine cysteine-lyase (deaminating; 2-oxobutanoate-forming) (No1) | pmet_r_0620 + 0.00015347 prot_W0T5D8 → 2-oxobutanoate + ammonium + L-cysteine | cytoplasm | - | CYS3 [KLMA_20354] | -
L-cystathionine cysteine-lyase (deaminating; 2-oxobutanoate-forming) (No2) | pmet_r_0620 + 0.00015347 prot_W0TGE6 → 2-oxobutanoate + ammonium + L-cysteine | cytoplasm | - | KLMA_80406 | -
CDP-diacylglycerol:L-serine 3-phosphatidyltransferase (No1) | CDP-diacylglycerol + L-serine + 8.547e-07 prot_W0T5M1 → CMP + phosphatidyl-L-serine | cytoplasm | - | CHO1 [KLMA_20262] | -
L-serine hydro-lyase [adding 1-C-(indol-3-yl)glycerol 3-phosphate; L-tryptophan and glyceraldehyde-3-phosphate-forming] (No1) | 1-C-(indol-3-yl)glycerol 3-phosphate + L-serine + 5.76183e-06 prot_W0T8T6 → D-glyceraldehyde 3-phosphate + H2O + L-tryptophan | cytoplasm | - | TRP5 [KLMA_20046] | -
5,10-Methylenetetrahydrofolate:glycine hydroxymethyltransferase (reversible) (arm) | L-serine + THF → pmet_r_0616_REV | cytoplasm | - | SHM1 [KLMA_50050] or SHM2 [KLMA_20305] | -
5,10-Methylenetetrahydrofolate:glycine hydroxymethyltransferase (reversible) (No1) | 1.8519e-05 prot_W0TF11 + pmet_r_0616_REV → 5,10-methylenetetrahydrofolate + 2 H+ + H2O + L-glycine | cytoplasm | - | SHM1 [KLMA_50050] | -
5,10-Methylenetetrahydrofolate:glycine hydroxymethyltransferase (arm) | 5,10-methylenetetrahydrofolate + 2 H+ + H2O + L-glycine → pmet_r_0616 | cytoplasm | - | SHM1 [KLMA_50050] or SHM2 [KLMA_20305] | -
5,10-Methylenetetrahydrofolate:glycine hydroxymethyltransferase (No1) | pmet_r_0616 + 1.7581e-05 prot_W0TF11 → L-serine + THF | cytoplasm | - | SHM1 [KLMA_50050] | -
S-aminomethyldihydrolipoylprotein:(6S)-tetrahydrofolate aminomethyltransferase (ammonia-forming) (No1) | S(8)-aminomethyldihydrolipoylprotein + THF + 1.3291e-05 prot_W0TBW1 → 5,10-methylenetetrahydrofolate + ammonium + dihydrolipoylprotein + H+ | cytoplasm | - | GCV1 [KLMA_50231] | -
dihydrolipoylprotein:NAD+ oxidoreductase (No1) | dihydrolipoylprotein + NAD + 3.0899e-07 prot_W0TFW6 → H+ + lipoylprotein + NADH | cytoplasm | - | LPD1 [KLMA_60420] | -
glycine:lipoylprotein oxidoreductase (decarboxylating and acceptor-aminomethylating) (No1) | L-glycine + lipoylprotein + 4.5687e-05 prot_W0TBH5 → CO2 + S(8)-aminomethyldihydrolipoylprotein | cytoplasm | - | GCV2 [KLMA_50333] | -
5,10-Methylenetetrahydrofolate:glycine hydroxymethyltransferase (No2) | pmet_r_0616 + 1.7581e-05 prot_W0T6S6 → L-serine + THF | cytoplasm | - | SHM2 [KLMA_20305] | -
glycine:oxygen oxidoreductase (deaminating); | H2O + L-glycine + oxygen → ammonium + glyoxylate + hydrogen peroxide | cytoplasm | 1.4.3.3, 1.4.3.19 | DAO1 [KLMA_10437] or dao1 [KLMA_20774] or dao1 [KLMA_30640] | -
L-threonine acetaldehyde-lyase (glycine-forming) (reversible) (arm) | acetaldehyde + L-glycine → pmet_r_0614_REV | cytoplasm | - | GLY1 [KLMA_10781] or GLY1 [KLMA_30275] | -
L-threonine acetaldehyde-lyase (glycine-forming) (reversible) (No1) | 6.4599e-06 prot_W0T5T4 + pmet_r_0614_REV → L-threonine | cytoplasm | - | GLY1 [KLMA_10781] | -
L-threonine acetaldehyde-lyase (glycine-forming) (arm) | L-threonine → pmet_r_0614 | cytoplasm | - | GLY1 [KLMA_10781] or GLY1 [KLMA_30275] | -
L-threonine acetaldehyde-lyase (glycine-forming) (No1) | pmet_r_0614 + 6.4599e-06 prot_W0T5T4 → acetaldehyde + L-glycine | cytoplasm | - | GLY1 [KLMA_10781] | -
L-Allothreonine acetaldehyde-lyase (reversible) (arm) | acetaldehyde + L-glycine → pmet_r_0639_REV | cytoplasm | - | GLY1 [KLMA_10781] or GLY1 [KLMA_30275] | -
L-Allothreonine acetaldehyde-lyase (reversible) (No1) | 6.4599e-06 prot_W0T5T4 + pmet_r_0639_REV → L-allothreonine | cytoplasm | - | GLY1 [KLMA_10781] | -
L-Allothreonine acetaldehyde-lyase (arm) | L-allothreonine → pmet_r_0639 | cytoplasm | - | GLY1 [KLMA_10781] or GLY1 [KLMA_30275] | -
L-Allothreonine acetaldehyde-lyase (No1) | 6.4599e-06 prot_W0T5T4 + pmet_r_0639 → acetaldehyde + L-glycine | cytoplasm | - | GLY1 [KLMA_10781] | -
L-Allothreonine acetaldehyde-lyase (No2) | 6.4599e-06 prot_W0T828 + pmet_r_0639 → acetaldehyde + L-glycine | cytoplasm | - | GLY1 [KLMA_30275] | -
L-Allothreonine acetaldehyde-lyase (reversible) (No2) | 6.4599e-06 prot_W0T828 + pmet_r_0639_REV → L-allothreonine | cytoplasm | - | GLY1 [KLMA_30275] | -
L-threonine acetaldehyde-lyase (glycine-forming) (No2) | pmet_r_0614 + 6.4599e-06 prot_W0T828 → acetaldehyde + L-glycine | cytoplasm | - | GLY1 [KLMA_30275] | -
L-threonine ammonia-lyase (2-oxobutanoate-forming) (No1) | L-threonine + 9.6787e-07 prot_W0TDS0 → 2-oxobutanoate + ammonium | cytoplasm | - | ILV1 [KLMA_50297] | -
L-threonine acetaldehyde-lyase (glycine-forming) (reversible) (No2) | 6.4599e-06 prot_W0T828 + pmet_r_0614_REV → L-threonine | cytoplasm | - | GLY1 [KLMA_30275] | -
5,10-Methylenetetrahydrofolate:glycine hydroxymethyltransferase (reversible) (No2) | 1.8519e-05 prot_W0T6S6 + pmet_r_0616_REV → 5,10-methylenetetrahydrofolate + 2 H+ + H2O + L-glycine | cytoplasm | - | SHM2 [KLMA_20305] | -
L-serine ammonia-lyase (reversible) (No2) | 9.6787e-07 prot_W0TDS0 + pmet_r_0609_REV → L-serine | cytoplasm | - | ILV1 [KLMA_50297] | -
L-serine ammonia-lyase (reversible) (No3) | 9.6787e-07 prot_W0T6Q1 + pmet_r_0609_REV → L-serine | cytoplasm | - | SDL1 [KLMA_20637] | -
L-serine ammonia-lyase (No2) | pmet_r_0609 + 9.6787e-07 prot_W0TDS0 → ammonium + pyruvate | cytoplasm | - | ILV1 [KLMA_50297] | -
L-serine ammonia-lyase (No3) | pmet_r_0609 + 9.6787e-07 prot_W0T6Q1 → ammonium + pyruvate | cytoplasm | - | SDL1 [KLMA_20637] | -
dihydrolipoylprotein:NAD+ oxidoreductase (No1) | dihydrolipoylprotein [mitochondrion] + NAD [mitochondrion] + 3.0899e-07 prot_W0TFW6 [cytoplasm] → H+ [mitochondrion] + lipoylprotein [mitochondrion] + NADH [mitochondrion] | several | - | LPD1 [KLMA_60420] | -
ATP:L-aspartate 4-phosphotransferase (No1) | ATP + L-aspartate + 1.2237e-06 prot_W0TC56 → 4-phospho-L-aspartate + ADP + H+ | cytoplasm | - | HOM3 [KLMA_40342] | -
L-Aspartate-4-semialdehyde:NADP+ oxidoreductase (phosphorylating) (No1) | 4-phospho-L-aspartate + 2 H+ + NADPH + 0.0023148 prot_W0TBX9 → L-aspartate 4-semialdehyde + NADP(+) + phosphate | cytoplasm | - | HOM2 [KLMA_50503] | -
L-Homoserine:NAD+ oxidoreductase (reversible) (No1) | H+ + L-aspartate 4-semialdehyde + NADH + 1.2302e-05 prot_W0TAS9 → L-homoserine + NAD | cytoplasm | - | HOM6 [KLMA_40491] | -
ATP:L-homoserine O-phosphotransferase (No1) | ATP + L-homoserine + 6.8083e-06 prot_W0T8X3 → ADP + H+ + O-phospho-L-homoserine | cytoplasm | - | THR1 [KLMA_20086] | -
O-phospho-L-homoserine phosphate-lyase (adding water;L-threonine-forming) (No1) | H2O + O-phospho-L-homoserine + 6.8083e-08 prot_W0TAG0 → L-threonine + phosphate | cytoplasm | - | THR4 [KLMA_30491] | -
L-Homoserine:NAD+ oxidoreductase (No1) | L-homoserine + NAD + 2.7367e-05 prot_W0TAS9 → H+ + L-aspartate 4-semialdehyde + NADH | cytoplasm | - | HOM6 [KLMA_40491] | -
L-homoserine:NADP+ oxidoreductase (reversible) (No1) | H+ + L-aspartate 4-semialdehyde + NADPH + 1.2302e-05 prot_W0TAS9 → L-homoserine + NADP(+) | cytoplasm | - | HOM6 [KLMA_40491] | -
L-homoserine:NADP+ oxidoreductase (No1) | L-homoserine + NADP(+) + 2.7367e-05 prot_W0TAS9 → H+ + L-aspartate 4-semialdehyde + NADPH | cytoplasm | - | HOM6 [KLMA_40491] | -
D-Glycerate:NADP+ 2-oxidoreductase | D-glycerate + NADP(+) → H+ + hydroxypyruvate + NADPH | cytoplasm | 1.1.1.79, 1.1.1.81 | GOR1 [KLMA_10097] | -
D-Glycerate:NAD+ 2-oxidoreductase (reversible) | H+ + hydroxypyruvate + NADH → D-glycerate + NAD | cytoplasm | 1.1.1.26, 1.1.1.29, 1.1.1.81 | GOR1 [KLMA_10097] | -
D-Glycerate:NAD+ 2-oxidoreductase | D-glycerate + NAD → H+ + hydroxypyruvate + NADH | cytoplasm | 1.1.1.26, 1.1.1.29, 1.1.1.81 | GOR1 [KLMA_10097] | -
D-Glycerate:NADP+ 2-oxidoreductase (reversible) | H+ + hydroxypyruvate + NADPH → D-glycerate + NADP(+) | cytoplasm | 1.1.1.79, 1.1.1.81 | GOR1 [KLMA_10097] | -
choline[c]+NADP(+)[c]<=>betaine aldehyde[c]+H+[c]+NADPH[c] (arm) | choline + NADP(+) → pmet_r_0641 | cytoplasm | - | ADH1 [KLMA_40102] or ADH2 [KLMA_40220] or ADH3 [KLMA_80306] or ADH4 [KLMA_20158] or ADH4a [KLMA_20005] or SFA1 [KLMA_50315] or adh [KLMA_40624] | -
choline[c]+NADP(+)[c]<=>betaine aldehyde[c]+H+[c]+NADPH[c] (No1) | 9.8155e-07 prot_W0TBC6 + pmet_r_0641 → betaine aldehyde + H+ + NADPH | cytoplasm | - | ADH1 [KLMA_40102] | -
choline[c]+NAD[c]<=>betaine aldehyde[c]+H+[c]+NADH[c] (reversible) (arm) | betaine aldehyde + H+ + NADH → pmet_r_0640_REV | cytoplasm | - | ADH1 [KLMA_40102] or ADH2 [KLMA_40220] or ADH3 [KLMA_80306] or ADH4 [KLMA_20158] or ADH4a [KLMA_20005] or SFA1 [KLMA_50315] or adh [KLMA_40624] | -
choline[c]+NAD[c]<=>betaine aldehyde[c]+H+[c]+NADH[c] (reversible) (No1) | 8.0515e-06 prot_W0TBC6 + pmet_r_0640_REV → choline + NAD | cytoplasm | - | ADH1 [KLMA_40102] | -
choline[c]+NAD[c]<=>betaine aldehyde[c]+H+[c]+NADH[c] (arm) | choline + NAD → pmet_r_0640 | cytoplasm | - | ADH1 [KLMA_40102] or ADH2 [KLMA_40220] or ADH3 [KLMA_80306] or ADH4 [KLMA_20158] or ADH4a [KLMA_20005] or SFA1 [KLMA_50315] or adh [KLMA_40624] | -
choline[c]+NAD[c]<=>betaine aldehyde[c]+H+[c]+NADH[c] (No1) | 9.8155e-07 prot_W0TBC6 + pmet_r_0640 → betaine aldehyde + H+ + NADH | cytoplasm | - | ADH1 [KLMA_40102] | -
choline[c]+NADP(+)[c]<=>betaine aldehyde[c]+H+[c]+NADPH[c] (reversible) (arm) | betaine aldehyde + H+ + NADPH → pmet_r_0641_REV | cytoplasm | - | ADH1 [KLMA_40102] or ADH2 [KLMA_40220] or ADH3 [KLMA_80306] or ADH4 [KLMA_20158] or ADH4a [KLMA_20005] or SFA1 [KLMA_50315] or adh [KLMA_40624] | -
choline[c]+NADP(+)[c]<=>betaine aldehyde[c]+H+[c]+NADPH[c] (reversible) (No1) | 5.7774e-08 prot_W0TBC6 + pmet_r_0641_REV → choline + NADP(+) | cytoplasm | - | ADH1 [KLMA_40102] | -
choline[c]+NADP(+)[c]<=>betaine aldehyde[c]+H+[c]+NADPH[c] (reversible) (No2) | 5.7774e-08 prot_W0TDP8 + pmet_r_0641_REV → choline + NADP(+) | cytoplasm | - | ADH2 [KLMA_40220] | -
choline[c]+NADP(+)[c]<=>betaine aldehyde[c]+H+[c]+NADPH[c] (reversible) (No3) | 5.7774e-08 prot_W0TG45 + pmet_r_0641_REV → choline + NADP(+) | cytoplasm | - | ADH3 [KLMA_80306] | -
choline[c]+NADP(+)[c]<=>betaine aldehyde[c]+H+[c]+NADPH[c] (reversible) (No4) | 5.7774e-08 prot_W0T723 + pmet_r_0641_REV → choline + NADP(+) | cytoplasm | - | ADH4 [KLMA_20158] | -
choline[c]+NADP(+)[c]<=>betaine aldehyde[c]+H+[c]+NADPH[c] (reversible) (No5) | 5.7774e-08 prot_W0T5Y2 + pmet_r_0641_REV → choline + NADP(+) | cytoplasm | - | ADH4a [KLMA_20005] | -
choline[c]+NADP(+)[c]<=>betaine aldehyde[c]+H+[c]+NADPH[c] (reversible) (No6) | 3.1458e-06 prot_W0TFU0 + pmet_r_0641_REV → choline + NADP(+) | cytoplasm | - | SFA1 [KLMA_50315] | -
choline[c]+NADP(+)[c]<=>betaine aldehyde[c]+H+[c]+NADPH[c] (reversible) (No7) | 5.7774e-08 prot_W0TC93 + pmet_r_0641_REV → choline + NADP(+) | cytoplasm | - | adh [KLMA_40624] | -
choline[c]+NAD[c]<=>betaine aldehyde[c]+H+[c]+NADH[c] (No2) | 9.8155e-07 prot_W0TDP8 + pmet_r_0640 → betaine aldehyde + H+ + NADH | cytoplasm | - | ADH2 [KLMA_40220] | -
choline[c]+NAD[c]<=>betaine aldehyde[c]+H+[c]+NADH[c] (No3) | 9.8155e-07 prot_W0TG45 + pmet_r_0640 → betaine aldehyde + H+ + NADH | cytoplasm | - | ADH3 [KLMA_80306] | -
choline[c]+NAD[c]<=>betaine aldehyde[c]+H+[c]+NADH[c] (No4) | 9.8155e-07 prot_W0T723 + pmet_r_0640 → betaine aldehyde + H+ + NADH | cytoplasm | - | ADH4 [KLMA_20158] | -
choline[c]+NAD[c]<=>betaine aldehyde[c]+H+[c]+NADH[c] (No5) | 9.8155e-07 prot_W0T5Y2 + pmet_r_0640 → betaine aldehyde + H+ + NADH | cytoplasm | - | ADH4a [KLMA_20005] | -
choline[c]+NAD[c]<=>betaine aldehyde[c]+H+[c]+NADH[c] (No6) | 3.1458e-06 prot_W0TFU0 + pmet_r_0640 → betaine aldehyde + H+ + NADH | cytoplasm | - | SFA1 [KLMA_50315] | -
choline[c]+NAD[c]<=>betaine aldehyde[c]+H+[c]+NADH[c] (No7) | 9.8155e-07 prot_W0TC93 + pmet_r_0640 → betaine aldehyde + H+ + NADH | cytoplasm | - | adh [KLMA_40624] | -
choline[c]+NAD[c]<=>betaine aldehyde[c]+H+[c]+NADH[c] (reversible) (No2) | 8.0515e-06 prot_W0TDP8 + pmet_r_0640_REV → choline + NAD | cytoplasm | - | ADH2 [KLMA_40220] | -
choline[c]+NAD[c]<=>betaine aldehyde[c]+H+[c]+NADH[c] (reversible) (No3) | 8.0515e-06 prot_W0TG45 + pmet_r_0640_REV → choline + NAD | cytoplasm | - | ADH3 [KLMA_80306] | -
choline[c]+NAD[c]<=>betaine aldehyde[c]+H+[c]+NADH[c] (reversible) (No4) | 8.0515e-06 prot_W0T723 + pmet_r_0640_REV → choline + NAD | cytoplasm | - | ADH4 [KLMA_20158] | -
choline[c]+NAD[c]<=>betaine aldehyde[c]+H+[c]+NADH[c] (reversible) (No5) | 3.1281e-05 prot_W0T5Y2 + pmet_r_0640_REV → choline + NAD | cytoplasm | - | ADH4a [KLMA_20005] | -
choline[c]+NAD[c]<=>betaine aldehyde[c]+H+[c]+NADH[c] (reversible) (No6) | 8.0515e-06 prot_W0TFU0 + pmet_r_0640_REV → choline + NAD | cytoplasm | - | SFA1 [KLMA_50315] | -
choline[c]+NAD[c]<=>betaine aldehyde[c]+H+[c]+NADH[c] (reversible) (No7) | 8.0515e-06 prot_W0TC93 + pmet_r_0640_REV → choline + NAD | cytoplasm | - | adh [KLMA_40624] | -
choline[c]+NADP(+)[c]<=>betaine aldehyde[c]+H+[c]+NADPH[c] (No2) | 9.8155e-07 prot_W0TDP8 + pmet_r_0641 → betaine aldehyde + H+ + NADPH | cytoplasm | - | ADH2 [KLMA_40220] | -
choline[c]+NADP(+)[c]<=>betaine aldehyde[c]+H+[c]+NADPH[c] (No3) | 9.8155e-07 prot_W0TG45 + pmet_r_0641 → betaine aldehyde + H+ + NADPH | cytoplasm | - | ADH3 [KLMA_80306] | -
choline[c]+NADP(+)[c]<=>betaine aldehyde[c]+H+[c]+NADPH[c] (No4) | 9.8155e-07 prot_W0T723 + pmet_r_0641 → betaine aldehyde + H+ + NADPH | cytoplasm | - | ADH4 [KLMA_20158] | -
choline[c]+NADP(+)[c]<=>betaine aldehyde[c]+H+[c]+NADPH[c] (No5) | 9.8155e-07 prot_W0T5Y2 + pmet_r_0641 → betaine aldehyde + H+ + NADPH | cytoplasm | - | ADH4a [KLMA_20005] | -
choline[c]+NADP(+)[c]<=>betaine aldehyde[c]+H+[c]+NADPH[c] (No6) | 3.1458e-06 prot_W0TFU0 + pmet_r_0641 → betaine aldehyde + H+ + NADPH | cytoplasm | - | SFA1 [KLMA_50315] | -
choline[c]+NADP(+)[c]<=>betaine aldehyde[c]+H+[c]+NADPH[c] (No7) | 9.8155e-07 prot_W0TC93 + pmet_r_0641 → betaine aldehyde + H+ + NADPH | cytoplasm | - | adh [KLMA_40624] | -
L-threonine ammonia-lyase (2-oxobutanoate-forming) (No1) | L-threonine [mitochondrion] + 9.6787e-07 prot_W0TDS0 [cytoplasm] → 2-oxobutanoate [mitochondrion] + ammonium [mitochondrion] | several | - | ILV1 [KLMA_50297] | -
D-Glycerate:NAD+ 2-oxidoreductase | D-glycerate + NAD → H+ + hydroxypyruvate + NADH | mitochondrion | 1.1.1.26, 1.1.1.29, 1.1.1.81 | GOR1 [KLMA_10097] | -
D-Glycerate:NAD+ 2-oxidoreductase (reversible) | H+ + hydroxypyruvate + NADH → D-glycerate + NAD | mitochondrion | 1.1.1.26, 1.1.1.29, 1.1.1.81 | GOR1 [KLMA_10097] | -
succinyl-CoA:glycine C-succinyltransferase (decarboxylating) (No1) | H+ [mitochondrion] + L-glycine [mitochondrion] + succinyl-CoA [mitochondrion] + 0.00042215 prot_W0T8W7 [cytoplasm] → 5-aminolevulinate [mitochondrion] + CO2 [mitochondrion] + CoA [mitochondrion] | several | - | HEM1 [KLMA_30530] | -
5,10-Methylenetetrahydrofolate:glycine hydroxymethyltransferase (arm) | 5,10-methylenetetrahydrofolate + 2 H+ + H2O + L-glycine → pmet_r_0617 | mitochondrion | - | SHM1 [KLMA_50050] or SHM2 [KLMA_20305] | -
5,10-Methylenetetrahydrofolate:glycine hydroxymethyltransferase (No1) | 1.7581e-05 prot_W0TF11 [cytoplasm] + pmet_r_0617 [mitochondrion] → L-serine [mitochondrion] + THF [mitochondrion] | several | - | SHM1 [KLMA_50050] | -
CDP-diacylglycerol:L-serine 3-phosphatidyltransferase (No1) | CDP-diacylglycerol [mitochondrion] + L-serine [mitochondrion] + 8.547e-07 prot_W0T5M1 [cytoplasm] → CMP [mitochondrion] + phosphatidyl-L-serine [mitochondrion] | several | - | CHO1 [KLMA_20262] | -
5,10-Methylenetetrahydrofolate:glycine hydroxymethyltransferase (reversible) (arm) | L-serine + THF → pmet_r_0617_REV | mitochondrion | - | SHM1 [KLMA_50050] or SHM2 [KLMA_20305] | -
5,10-Methylenetetrahydrofolate:glycine hydroxymethyltransferase (reversible) (No1) | 1.8519e-05 prot_W0TF11 [cytoplasm] + pmet_r_0617_REV [mitochondrion] → 5,10-methylenetetrahydrofolate [mitochondrion] + 2 H+ [mitochondrion] + H2O [mitochondrion] + L-glycine [mitochondrion] | several | - | SHM1 [KLMA_50050] | -
5,10-Methylenetetrahydrofolate:glycine hydroxymethyltransferase (reversible) (No2) | 1.8519e-05 prot_W0T6S6 [cytoplasm] + pmet_r_0617_REV [mitochondrion] → 5,10-methylenetetrahydrofolate [mitochondrion] + 2 H+ [mitochondrion] + H2O [mitochondrion] + L-glycine [mitochondrion] | several | - | SHM2 [KLMA_20305] | -
5,10-Methylenetetrahydrofolate:glycine hydroxymethyltransferase (No2) | 1.7581e-05 prot_W0T6S6 [cytoplasm] + pmet_r_0617 [mitochondrion] → L-serine [mitochondrion] + THF [mitochondrion] | several | - | SHM2 [KLMA_20305] | -
L-Homoserine:NAD+ oxidoreductase (No1) | L-homoserine [mitochondrion] + NAD [mitochondrion] + 2.7367e-05 prot_W0TAS9 [cytoplasm] → H+ [mitochondrion] + L-aspartate 4-semialdehyde [mitochondrion] + NADH [mitochondrion] | several | - | HOM6 [KLMA_40491] | -
L-Homoserine:NAD+ oxidoreductase (reversible) (No1) | H+ [mitochondrion] + L-aspartate 4-semialdehyde [mitochondrion] + NADH [mitochondrion] + 1.2302e-05 prot_W0TAS9 [cytoplasm] → L-homoserine [mitochondrion] + NAD [mitochondrion] | several | - | HOM6 [KLMA_40491] | -
L-homoserine:NADP+ oxidoreductase (No1) | L-homoserine [mitochondrion] + NADP(+) [mitochondrion] + 2.7367e-05 prot_W0TAS9 [cytoplasm] → H+ [mitochondrion] + L-aspartate 4-semialdehyde [mitochondrion] + NADPH [mitochondrion] | several | - | HOM6 [KLMA_40491] | -
L-homoserine:NADP+ oxidoreductase (reversible) (No1) | H+ [mitochondrion] + L-aspartate 4-semialdehyde [mitochondrion] + NADPH [mitochondrion] + 1.2302e-05 prot_W0TAS9 [cytoplasm] → L-homoserine [mitochondrion] + NADP(+) [mitochondrion] | several | - | HOM6 [KLMA_40491] | -

Subsystem: Glycine, serine and threonine metabolism